One subsystem of KBase model GCF_001314325.1, a genome-scale metabolic model of Sphingopyxis macrogoltabida: 29 reactions and 81 genes.
The model file names no subsystems; reactions are grouped by the subsystem or pathway that their identifiers have in BiGG, VMH, KEGG or MetaCyc, so a group may be only a fragment of its pathway.

- ATP + H2CO3 + Holo-[carboxylase] ⇌ ADP + Phosphate + H+ + Carboxybiotin-carboxyl-carrier protein in the cytosol. biotin-carboxyl-carrier-protein:carbon-dioxide ligase (ADP-forming) (EC 6.3.4.14), encoded by LH19_RS13140 and LH19_RS02120 and LH19_RS13135.
- NADH + 2 H+ + (2E)-Dodecenoyl-[acp] → NAD + Dodecanoyl-ACP in the cytosol. Dodecanoyl-[acyl-carrier protein]:malonyl-CoA C-acyltransferase(decarboxylating, oxoacyl- and enoyl-reducing) (EC 1.3.1.9, 2.3.1.86), encoded by LH19_RS03250.
- Dodecanoyl-ACP + Malonyl-acyl-carrierprotein- → CO2 + 3-oxotetradecanoyl-acp + ACP in the cytosol. dodecanoyl-[acyl-carrier-protein]:malonyl-[acyl-carrier-protein] C-acyltransferase (decarboxylating) (EC 2.3.1.179, 2.3.1.180, 2.3.1.41), encoded by LH19_RS15100 and LH19_RS00545 and LH19_RS05005.
- NADP + HMA ⇌ NADPH + 3-oxotetradecanoyl-acp in the cytosol. (3R)-3-Hydroxytetradecanoyl-[acyl-carrier-protein]:NADP+ oxidoreductase (EC 1.1.1.100, 2.3.1.85, 2.3.1.86), encoded by LH19_RS13025 and LH19_RS18260 and LH19_RS20835 and LH19_RS25240 and LH19_RS25370 and LH19_RS25930 and LH19_RS25375 and LH19_RS11535 and LH19_RS13185 and LH19_RS15220 and LH19_RS26350 and LH19_RS26300 and LH19_RS25305 and LH19_RS25310 and LH19_RS13640 and LH19_RS26060 and LH19_RS16140 and LH19_RS08145 and LH19_RS11725 and LH19_RS26140 and LH19_RS25890 and LH19_RS26285 and LH19_RS04850 and LH19_RS20185 and LH19_RS22635 and LH19_RS11170 and LH19_RS15175 and LH19_RS19395 and LH19_RS15230 and LH19_RS15610 and LH19_RS25860 and LH19_RS10565 and LH19_RS26460 and LH19_RS08085 and LH19_RS03035 and LH19_RS25280 and LH19_RS11720 and LH19_RS15180 and LH19_RS26480.
- CoA + H+ + hexadecanoyl-acp ⇌ Palmitoyl-CoA + ACP in the cytosol. [Acyl-carrier-protein] acetyltransferase, encoded by LH19_RS13650.
- H+ + Malonyl-CoA + ACP ⇌ CoA + Malonyl-acyl-carrierprotein- in the cytosol. Malonyl-CoA:[acyl-carrier-protein] S-malonyltransferase (EC 2.3.1.39, 2.3.1.85, 2.3.1.86), encoded by LH19_RS13650.
- Butyryl-ACP + Malonyl-acyl-carrierprotein- → CO2 + 3-Oxohexanoyl-[acp] + ACP in the cytosol. butyryl-[acyl-carrier protein]:malonyl-[acyl-carrier-protein] C-acyltransferase (decarboxylating) (EC 2.3.1.179, 2.3.1.180, 2.3.1.41), encoded by LH19_RS15100 and LH19_RS00545 and LH19_RS05005.
- NADP + D-3-Hydroxyhexanoyl-[acp] ⇌ NADPH + 3-Oxohexanoyl-[acp] in the cytosol. (3R)-3-Hydroxyhexanoyl-[acyl-carrier-protein]:NADP+ oxidoreductase (EC 1.1.1.100, 2.3.1.85, 2.3.1.86), encoded by LH19_RS13025 and LH19_RS18260 and LH19_RS25240 and LH19_RS20835 and LH19_RS25370 and LH19_RS25930 and LH19_RS25375 and LH19_RS11535 and LH19_RS13185 and LH19_RS15220 and LH19_RS26350 and LH19_RS26300 and LH19_RS25305 and LH19_RS25310 and LH19_RS13640 and LH19_RS16140 and LH19_RS26060 and LH19_RS08145 and LH19_RS11725 and LH19_RS26140 and LH19_RS25890 and LH19_RS26285 and LH19_RS04850 and LH19_RS20185 and LH19_RS22635 and LH19_RS11170 and LH19_RS15175 and LH19_RS19395 and LH19_RS15230 and LH19_RS15610 and LH19_RS25860 and LH19_RS10565 and LH19_RS26460 and LH19_RS08085 and LH19_RS03035 and LH19_RS25280 and LH19_RS11720 and LH19_RS15180 and LH19_RS26480.
- Acetyl-CoA + ACP ⇌ CoA + Acetyl-ACP in the cytosol. acetyl-CoA:[acyl-carrier-protein] S-acetyltransferase (EC 2.3.1.179, 2.3.1.180, 2.3.1.38), encoded by LH19_RS15100 and LH19_RS00545 and LH19_RS05005.
- Malonyl-acyl-carrierprotein- + Acetyl-ACP → CO2 + Acetoacetyl-ACP + ACP in the cytosol. Acyl-[acyl-carrier-protein]:malonyl-[acyl-carrier-protein] C-acyltransferase (decarboxylating) (EC 2.3.1.179, 2.3.1.180, 2.3.1.41), encoded by LH19_RS15100 and LH19_RS00545 and LH19_RS05005.
- NADP + (R)-3-Hydroxybutanoyl-[acyl-carrier protein] ⇌ NADPH + Acetoacetyl-ACP in the cytosol. (3R)-3-Hydroxybutanoyl-[acyl-carrier protein]:NADP+ oxidoreductase (EC 1.1.1.100, 2.3.1.85, 2.3.1.86), encoded by LH19_RS13025 and LH19_RS18260 and LH19_RS20835 and LH19_RS25240 and LH19_RS25370 and LH19_RS25930 and LH19_RS25375 and LH19_RS11535 and LH19_RS13185 and LH19_RS15220 and LH19_RS26350 and LH19_RS26300 and LH19_RS25305 and LH19_RS25310 and LH19_RS13640 and LH19_RS26060 and LH19_RS16140 and LH19_RS08145 and LH19_RS11725 and LH19_RS26140 and LH19_RS25890 and LH19_RS26285 and LH19_RS04850 and LH19_RS20185 and LH19_RS22635 and LH19_RS11170 and LH19_RS15175 and LH19_RS19395 and LH19_RS15230 and LH19_RS15610 and LH19_RS25860 and LH19_RS10565 and LH19_RS26460 and LH19_RS08085 and LH19_RS03035 and LH19_RS25280 and LH19_RS11720 and LH19_RS15180 and LH19_RS26480.
- H2O + 2 NADP + CO2 + Myristoyl-ACP + ACP → 2 NADPH + 2 H+ + Dodecanoyl-ACP + Malonyl-acyl-carrierprotein- in the cytosol. fatty-acyl-ACP synthase (n-C14:0ACP), mitochondrial, no gene assigned.
- H+ + Hexanoyl-ACP + Malonyl-acyl-carrierprotein- → CO2 + 3-oxooctanoyl-acp + ACP in the cytosol. hexanoyl-[acyl-carrier protein]:malonyl-[acyl-carrier-protein] C-acyltransferase (decarboxylating) (EC 2.3.1.179, 2.3.1.180, 2.3.1.41), encoded by LH19_RS15100 and LH19_RS00545 and LH19_RS05005.
- NADP + (R)-3-Hydroxyoctanoyl-[acyl-carrier protein] ⇌ NADPH + H+ + 3-oxooctanoyl-acp in the cytosol. (3R)-3-Hydroxyoctanoyl-[acyl-carrier-protein]:NADP+ oxidoreductase (EC 1.1.1.100, 2.3.1.85, 2.3.1.86), encoded by LH19_RS13025 and LH19_RS18260 and LH19_RS20835 and LH19_RS25240 and LH19_RS25370 and LH19_RS25930 and LH19_RS25375 and LH19_RS11535 and LH19_RS13185 and LH19_RS15220 and LH19_RS26350 and LH19_RS26300 and LH19_RS25305 and LH19_RS25310 and LH19_RS13640 and LH19_RS26060 and LH19_RS16140 and LH19_RS08145 and LH19_RS11725 and LH19_RS26140 and LH19_RS25890 and LH19_RS26285 and LH19_RS04850 and LH19_RS20185 and LH19_RS22635 and LH19_RS11170 and LH19_RS15175 and LH19_RS19395 and LH19_RS15230 and LH19_RS15610 and LH19_RS25860 and LH19_RS10565 and LH19_RS26460 and LH19_RS08085 and LH19_RS03035 and LH19_RS25280 and LH19_RS11720 and LH19_RS15180 and LH19_RS26480.
- Decanoyl-ACP + Malonyl-acyl-carrierprotein- → CO2 + 3-oxododecanoyl-acp + ACP in the cytosol. Decanoyl-[acyl-carrier protein]:malonyl-[acyl-carrier-protein] C-acyltransferase (decarboxylating) (EC 2.3.1.179, 2.3.1.180, 2.3.1.41), encoded by LH19_RS15100 and LH19_RS00545 and LH19_RS05005.
- NADP + D-3-Hydroxydodecanoyl-[acp] ⇌ NADPH + 3-oxododecanoyl-acp in the cytosol. (3R)-3-Hydroxydodecanoyl-[acyl-carrier-protein]:NADP+ oxidoreductase (EC 1.1.1.100, 2.3.1.85, 2.3.1.86), encoded by LH19_RS13025 and LH19_RS18260 and LH19_RS25240 and LH19_RS20835 and LH19_RS25370 and LH19_RS25930 and LH19_RS25375 and LH19_RS11535 and LH19_RS13185 and LH19_RS15220 and LH19_RS26350 and LH19_RS26300 and LH19_RS25305 and LH19_RS25310 and LH19_RS13640 and LH19_RS16140 and LH19_RS26060 and LH19_RS08145 and LH19_RS11725 and LH19_RS26140 and LH19_RS25890 and LH19_RS26285 and LH19_RS04850 and LH19_RS20185 and LH19_RS22635 and LH19_RS11170 and LH19_RS15175 and LH19_RS19395 and LH19_RS15230 and LH19_RS15610 and LH19_RS25860 and LH19_RS10565 and LH19_RS26460 and LH19_RS08085 and LH19_RS03035 and LH19_RS25280 and LH19_RS11720 and LH19_RS15180 and LH19_RS26480.
- Myristoyl-ACP + Malonyl-acyl-carrierprotein- → CO2 + 3-oxohexadecanoyl-acp + ACP in the cytosol. Tetradecanoyl-[acyl-carrier protein]:malonyl-[acyl-carrier-protein] C-acyltransferase (decarboxylating) (EC 2.3.1.179, 2.3.1.180, 2.3.1.41), encoded by LH19_RS15100 and LH19_RS00545 and LH19_RS05005.
- NADP + R-3-hydroxypalmitoyl-acyl-carrierprotein- ⇌ NADPH + 3-oxohexadecanoyl-acp in the cytosol. (3R)-3-Hydroxypalmitoyl-[acyl-carrier-protein]:NADP+ oxidoreductase (EC 1.1.1.100, 2.3.1.85, 2.3.1.86), encoded by LH19_RS13025 and LH19_RS18260 and LH19_RS20835 and LH19_RS25240 and LH19_RS25370 and LH19_RS25930 and LH19_RS25375 and LH19_RS11535 and LH19_RS13185 and LH19_RS15220 and LH19_RS26350 and LH19_RS26300 and LH19_RS25305 and LH19_RS25310 and LH19_RS13640 and LH19_RS26060 and LH19_RS16140 and LH19_RS08145 and LH19_RS11725 and LH19_RS26140 and LH19_RS25890 and LH19_RS26285 and LH19_RS04850 and LH19_RS20185 and LH19_RS22635 and LH19_RS11170 and LH19_RS15175 and LH19_RS19395 and LH19_RS15230 and LH19_RS15610 and LH19_RS25860 and LH19_RS10565 and LH19_RS26460 and LH19_RS08085 and LH19_RS03035 and LH19_RS25280 and LH19_RS11720 and LH19_RS15180 and LH19_RS26480.
- Octanoyl-ACP + Malonyl-acyl-carrierprotein- → CO2 + 3-oxodecanoyl-acp + ACP in the cytosol. Octanoyl-[acyl-carrier protein]:malonyl-[acyl-carrier-protein] C-acyltransferase (decarboxylating) (EC 2.3.1.179, 2.3.1.180, 2.3.1.41), encoded by LH19_RS15100 and LH19_RS00545 and LH19_RS05005.
- NADP + (R)-3-Hydroxydecanoyl-[acyl-carrier protein] ⇌ NADPH + H+ + 3-oxodecanoyl-acp in the cytosol. (3R)-3-Hydroxydecanoyl-[acyl-carrier-protein]:NADP+ oxidoreductase (EC 1.1.1.100, 2.3.1.85, 2.3.1.86), encoded by LH19_RS13025 and LH19_RS18260 and LH19_RS20835 and LH19_RS25240 and LH19_RS25370 and LH19_RS25930 and LH19_RS25375 and LH19_RS11535 and LH19_RS13185 and LH19_RS15220 and LH19_RS26350 and LH19_RS26300 and LH19_RS25305 and LH19_RS25310 and LH19_RS13640 and LH19_RS26060 and LH19_RS16140 and LH19_RS08145 and LH19_RS11725 and LH19_RS26140 and LH19_RS25890 and LH19_RS26285 and LH19_RS04850 and LH19_RS20185 and LH19_RS22635 and LH19_RS11170 and LH19_RS15175 and LH19_RS19395 and LH19_RS15230 and LH19_RS15610 and LH19_RS25860 and LH19_RS10565 and LH19_RS26460 and LH19_RS08085 and LH19_RS03035 and LH19_RS25280 and LH19_RS11720 and LH19_RS15180 and LH19_RS26480.
- NADH + 2 H+ + (2E)-Decenoyl-[acp] → NAD + Decanoyl-ACP in the cytosol. Decanoyl-[acyl-carrier protein]:malonyl-CoA C-acyltransferase(decarboxylating, oxoacyl- and enoyl-reducing) (EC 1.3.1.9, 2.3.1.86), encoded by LH19_RS03250.
- NADH + 2 H+ + But-2-enoyl-[acyl-carrier protein] → NAD + Butyryl-ACP in the cytosol. Butyryl-[acyl-carrier protein]:malonyl-CoA C-acyltransferase(decarboxylating, oxoacyl- and enoyl-reducing) (EC 1.3.1.9, 2.3.1.86), encoded by LH19_RS03250.
- NADH + H+ + (2E)-Octadecenoyl-[acp] ⇌ NAD + Stearoyl-[acyl-carrier protein] in the cytosol. rxn07579 (EC 1.3.1.-, 1.3.1.9), encoded by LH19_RS03250.
- ATP + CoA + hexadecenoate → PPi + AMP + Hexadecenoyl-CoA in the cytosol. fatty-acid--CoA ligase (hexadecenoate), peroxisomal, encoded by LH19_RS03350 and LH19_RS02815 and LH19_RS18085 and LH19_RS17965 and LH19_RS02130 and LH19_RS25650 and LH19_RS15330 and LH19_RS25920 and LH19_RS13070 and LH19_RS08305 and LH19_RS08095 and LH19_RS13845 and LH19_RS02905 and LH19_RS02865 and LH19_RS19010 and LH19_RS25845 and LH19_RS02900 and LH19_RS04310 and LH19_RS08155 and LH19_RS16705 and LH19_RS25270 and LH19_RS20815 and LH19_RS16085 and LH19_RS26150 and LH19_RS18095 and LH19_RS07980 and LH19_RS03970 and LH19_RS10555 and LH19_RS13475 and LH19_RS26360 and LH19_RS26260 and LH19_RS26080 and LH19_RS17310 and LH19_RS08315.
- NADH + H+ + (2E)-Octenoyl-[acp] → NAD + Octanoyl-ACP in the cytosol. Octanoyl-[acyl-carrier protein]:malonyl-CoA C-acyltransferase(decarboxylating, oxoacyl- and enoyl-reducing) (EC 1.3.1.9, 2.3.1.86), encoded by LH19_RS03250.
- ATP + CoA + Palmitate → PPi + AMP + H+ + Palmitoyl-CoA in the cytosol. Palmitate:CoA ligase (AMP-forming) (EC 6.2.1.3), encoded by LH19_RS03350 and LH19_RS02815 and LH19_RS18085 and LH19_RS17965 and LH19_RS02130 and LH19_RS15330 and LH19_RS25650 and LH19_RS25920 and LH19_RS13070 and LH19_RS08305 and LH19_RS08095 and LH19_RS13845 and LH19_RS02905 and LH19_RS02865 and LH19_RS19010 and LH19_RS25845 and LH19_RS08315 and LH19_RS02900 and LH19_RS04310 and LH19_RS16705 and LH19_RS25270 and LH19_RS16085 and LH19_RS20815 and LH19_RS26150 and LH19_RS18095 and LH19_RS07980 and LH19_RS03970 and LH19_RS10555 and LH19_RS13475 and LH19_RS26360 and LH19_RS26260 and LH19_RS26080 and LH19_RS17310 and LH19_RS08155.
- NADH + H+ + (2E)-Hexadecenoyl-[acp] → NAD + hexadecanoyl-acp in the cytosol. Hexadecanoyl-[acyl-carrier protein]:malonyl-CoA C-acyltransferase(decarboxylating, oxoacyl- and enoyl-reducing) (EC 1.3.1.9, 2.3.1.86), encoded by LH19_RS03250.
- NADH + 2 H+ + (2E)-Tetradecenoyl-[acp] → NAD + Myristoyl-ACP in the cytosol. Tetradecanoyl-[acyl-carrier protein]:malonyl-CoA C-acyltransferase(decarboxylating, oxoacyl- and enoyl-reducing) (EC 1.3.1.9, 2.3.1.86), encoded by LH19_RS03250.
- NADH + H+ + (2E)-Hexenoyl-[acp] → NAD + Hexanoyl-ACP in the cytosol. Hexanoyl-[acyl-carrier protein]:malonyl-CoA C-acyltransferase(decarboxylating, oxoacyl- and enoyl-reducing) (EC 1.3.1.9, 2.3.1.86), encoded by LH19_RS03250.

Subsystem: Fatty acid biosynthesis